One subsystem of blankName (saracardoso/Metabolic_Models), a genome-scale metabolic model of Homo sapiens: 40 reactions and 81 genes.

1. MAR03905, EC 1.1.1.1, 1.1.1.71
   ethanol + NAD+ → acetaldehyde + H+ + NADH  (cytosol)
   Genes: ADHFE1 or ADH6 or PTGR3 or ADH1A or ADH7 or ADH1B or ADH5 or ADH4 or ADH1C
   Evidence: PMID 10868354, 12491384, 12818203, 14674758, 15289102, 15299346, 15327949, 15682493, 15713978 Closed in the default model.

2. MAR04283, EC 1.2.1.5
   acetaldehyde + H2O + NADP+ → acetate + 2 H+ + NADPH  (cytosol)
   Genes: ALDH3B1 or ALDH3A1 or ALDH3B2 or ALDH1A3
   Evidence: PMID 16411662, 2060039, 7779080, 8155713, 8605195, 9228057 Closed in the default model.

3. MAR04097, EC 6.2.1.1
   acetate + ATP + CoA → acetyl-CoA + AMP + PPi  (cytosol)
   Genes: ACSS2
   Evidence: PMID 10843999, 11150295, 2884217, 4737256, 5995 Closed in the default model.

4. MAR04133, EC 6.2.1.1
   acetate + ATP + H+ → acetyl adenylate + PPi  (cytosol)
   Genes: ACSS2
   Evidence: PMID 10843999, 14086739, 238571, 2901103 Closed in the default model.

5. MAR04108, EC 6.2.1.1
   acetyl adenylate + CoA → acetyl-CoA + AMP + H+  (cytosol)
   Genes: ACSS2
   Evidence: PMID 10843999, 14086739, 238571, 2901103 Closed in the default model.

6. MAR03907, EC 1.1.1.2
   ethanol + NADP+ → acetaldehyde + H+ + NADPH  (cytosol)
   Genes: AKR1A1

7. MAR04137, EC 1.2.4.1, 2.3.1.12, 1.8.1.4, 1.2.1.51
   CoA + NAD+ + pyruvate → acetyl-CoA + CO2 + NADH  (mitochondria)
   Genes: DLD and PDHX and (PDHA1 or PDHA2) and DLAT and PDHB
   Evidence: PMID 11079566, 2643922, 8548923, 2249846

8. MAR04281, EC 1.1.1.27
   H+ + NADH + pyruvate ⇌ L-lactate + NAD+  (peroxisome)
   Genes: LDHB or LDHA or UEVLD or LDHC or LDHAL6A or LDHAL6B
   Evidence: PMID 12042361, 17045662, 7449128, 9927705

9. MAR08357, EC 1.2.1.3
   acetaldehyde + H2O + NAD+ → acetate + 2 H+ + NADH  (mitochondria)
   Genes: ALDH3A2 or ALDH2 or ALDH1B1 or ALDH9A1 or ALDH7A1 Closed in the default model.

10. MAR04099, EC 6.2.1.1
   acetate + ATP + CoA → acetyl-CoA + AMP + PPi  (mitochondria)
   Genes: ACSS3 or ACSS1
   Evidence: PMID 10843999, 11150295, 2884217, 4737256, 5995 Closed in the default model.

11. MAR04360, EC 1.2.1.49
   H2O + methylglyoxal + NADP+ → 2 H+ + NADPH + pyruvate  (cytosol)
   Genes: PTGR3
   Evidence: PMID 20958, 4383524, 4391087, 6014, 7107625, 7107626, 7144586, 7763257, 7993370 Closed in the default model.

12. MAR04388, EC 1.1.1.27
   H+ + NADH + pyruvate ⇌ L-lactate + NAD+  (cytosol)
   Genes: LDHB or LDHA or UEVLD or LDHC or LDHAL6A or LDHAL6B
   Evidence: PMID 12042361, 17045662, 7449128, 9927705

13. MAR04363, EC 4.2.1.11
   2-phospho-D-glycerate ⇌ H2O + PEP  (cytosol)
   Genes: ENO1 or ENO3 or ENO2
   Evidence: PMID 3536714, 7357031

14. MAR04358, EC 2.7.1.40
   ADP + H+ + PEP → ATP + pyruvate  (cytosol)
   Genes: PKM or TMEM54 or PKLR or HCN3
   Evidence: PMID 1009117, 7154942 Closed in the default model.

15. MAR04365, EC 5.4.2.11
   2-phospho-D-glycerate ⇌ 3-phospho-D-glycerate  (cytosol)
   Genes: PGAM2 or PGAM1 or BPGM or PGAM4
   Evidence: PMID 2840859, 6322090, 9688259

16. MAR04368, EC 2.7.2.3
   1,3-bisphospho-D-glycerate + ADP ⇌ 3-phospho-D-glycerate + ATP  (cytosol)
   Genes: CRISP3 or PGK1 or MIA3 or PGK2
   Evidence: PMID 367367, 4203909

17. MAR04370, EC 3.6.1.7
   1,3-bisphospho-D-glycerate + H2O → 3-phospho-D-glycerate + H+ + Pi  (cytosol)
   Genes: ACYP1 or ACYP2 Closed in the default model.

18. MAR04371, EC 5.4.2.1, 5.4.2.4
   1,3-bisphospho-D-glycerate → 2,3-bisphospho-D-glycerate + H+  (cytosol)
   Genes: PGAM2 or PGAM1 or BPGM or PGAM4

19. MAR04372, EC 3.1.3.13
   2,3-bisphospho-D-glycerate + H2O → 3-phospho-D-glycerate + Pi  (cytosol)
   Genes: BPGM Closed in the default model.

20. MAR04373, EC 1.2.1.12
   1,3-bisphospho-D-glycerate + H+ + NADH ⇌ GAP + NAD+ + Pi  (cytosol)
   Genes: GAPDHS or GAPDH
   Evidence: PMID 12027953, 14993695, 3370218, 7144574

21. MAR04375, EC 4.1.2.13
   DHAP + GAP ⇌ fructose-1,6-bisphosphate  (cytosol)
   Genes: ALDOC or ALDOB or ALDOA or LOC112694756
   Evidence: PMID 10641038, 10797566, 12417303, 12676688, 1392515, 2752067

22. MAR04377, EC 3.1.3.11
   fructose-1,6-bisphosphate + H2O → fructose-6-phosphate + Pi  (cytosol)
   Genes: FBP2 or FBP1
   Evidence: PMID 15295071, 214743, 3032541 Closed in the default model.

23. MAR04379, EC 2.7.1.11
   ATP + fructose-6-phosphate → ADP + fructose-1,6-bisphosphate + H+  (cytosol)
   Genes: PFKP or PFKL or PFKM
   Evidence: PMID 12049998, 5667967 Closed in the default model.

24. MAR04301, EC 2.7.1.11
   fructose-6-phosphate + UTP → fructose-1,6-bisphosphate + H+ + UDP  (cytosol)
   Genes: PFKP or PFKL or PFKM or CFAP410
   Evidence: PMID 11945275, 4276999 Closed in the default model.

25. MAR04381, EC 5.3.1.9
   fructose-6-phosphate ⇌ glucose-6-phosphate  (cytosol)
   Genes: GPI
   Evidence: PMID 2272676, 2843500

26. MAR04396, EC 5.4.2.2, 5.4.2.5, 5.4.2.6, 5.2.2.2
   glucose-1-phosphate ⇌ glucose-6-phosphate  (cytosol)
   Genes: PGM1 or PGM5 or PGM2
   Evidence: PMID 600270

27. MAR07748, EC 5.3.1.9
   beta-D-glucose-6-phosphate ⇌ glucose-6-phosphate  (cytosol)
   Genes: GPI

28. MAR07749, EC 5.3.1.9
   beta-D-glucose-6-phosphate ⇌ fructose-6-phosphate  (cytosol)
   Genes: GPI

29. MAR04391, EC 5.3.1.1
   DHAP ⇌ GAP  (cytosol)
   Genes: TPI1
   Evidence: PMID 1168838, 15262334, 15522269, 1959537, 2339591

30. MAR04521, EC 3.1.3.9
   glucose-6-phosphate + H2O → glucose + Pi  (endoplasmic reticulum)
   Genes: G6PC1 or G6PC3 or G6PC2
   Evidence: PMID 12101013, 12485600, 1662952, 6291517, 6321405, 6935637 Closed in the default model.

31. MAR06410, EC 1.2.4.1
   H+ + lipoamide + pyruvate → CO2 + S-acetyldihydrolipoamide  (mitochondria)
   Genes: (PDHA1 and PDHB) or (PDHA2 and PDHB)
   Evidence: PMID 18032470, 2323578, 2748588

32. MAR06412, EC 2.3.1.12
   CoA + S-acetyldihydrolipoamide → acetyl-CoA + dihydrolipoamide  (mitochondria)
   Genes: (DLD and PDHA1 and DLAT and PDHB) or (DLD and DLAT and PDHA2 and PDHB)
   Evidence: PMID 12108679, 14741190

33. MAR07745, EC 5.1.3.3
   beta-D-glucose ⇌ glucose  (cytosol)
   Genes: GALM

34. MAR04394, EC 2.7.1.1, 2.7.1.2, 2.7.1.147
   ATP + glucose → ADP + glucose-6-phosphate + H+  (cytosol)
   Genes: GCK or HKDC1 or HK1 or ADPGK or HK2 or HK3
   Evidence: PMID 16906315, 7061426, 7150652, 8717435 Closed in the default model.

35. MAR07746, EC 2.7.1.1, 2.7.1.2
   ATP + beta-D-glucose → ADP + beta-D-glucose-6-phosphate + H+  (cytosol)
   Genes: GCK or HKDC1 or HK1 or HK2 or HK3 Closed in the default model.

36. MAR07747, EC 2.7.1.147
   ADP + beta-D-glucose → AMP + beta-D-glucose-6-phosphate + H+  (cytosol)
   Genes: ADPGK

37. MAR08360, EC 1.11.1.6
   ethanol + H2O2 → acetaldehyde + 2 H2O  (peroxisome)
   Genes: CAT Closed in the default model.

38. MAR08757
   ethanol + H+ + NADPH + O2 → acetaldehyde + 2 H2O + NADP+  (cytosol)
   Genes: CYP2E1 Closed in the default model.

39. Glycerol-3-Phosphate Dehydrogenase (FAD), Mitochondrial, EC 1.1.99.5
   FAD [mitochondria] + sn-glycerol-3-phosphate [cytosol] → DHAP [cytosol] + FADH2 [mitochondria]
   Genes: GPD2
   Evidence: PMID 11385633, 8549872 Closed in the default model.

40. MAR04355, EC 4.1.2.13
   DHAP + erythrose-4-phosphate → sedoheptulose-1,7-bisphosphate  (cytosol)
   Genes: ALDOC or ALDOB or ALDOA or LOC112694756
   Evidence: PMID 10214945, 2198022, 4052378, 4084320, 6952783 Closed in the default model.

Genes: ADHFE1, ADH6, PTGR3, ADH1A, ADH7, ADH1B, ADH5, ADH4, ADH1C, AKR1A1, ACSS2, ACSS3, ACSS1, DLD, PDHX, PDHA1, PDHA2, DLAT, PDHB, LDHB, LDHA, UEVLD, LDHC, LDHAL6A, LDHAL6B, ALDH3B1, ALDH3A1, ALDH3B2, ALDH1A3, ALDH3A2, ALDH2, ALDH1B1, ALDH9A1, ALDH7A1, PFKP, PFKL, PFKM, CFAP410, ALDOC, ALDOB, ALDOA, LOC112694756, PKM, TMEM54, PKLR, HCN3, ENO1, ENO3, ENO2, PGAM2, PGAM1, BPGM, PGAM4, CRISP3, PGK1, MIA3, PGK2, ACYP1, ACYP2, GAPDHS, GAPDH, FBP2, FBP1, GPI, TPI1, GCK, HKDC1, HK1, ADPGK, HK2, HK3, PGM1, PGM5, PGM2, G6PC1, G6PC3, G6PC2, GALM, CAT, CYP2E1, GPD2

Subsystem: Glycolysis / Gluconeogenesis